A KEGG organism pathway
Organism: Pandoraea pnomenusa RB38 (Prokaryotes > Bacteria > Betaproteobacteria > Pandoraea) (part 4 of 9)
Derived from the reference map by orthology, which does not show that the pathway is active here.

Reaction sequence 51:
3. D-Glucose 1-phosphate <=> UDP-glucose. UTP + D-Glucose 1-phosphate <=> Diphosphate + UDP-glucose (R00289, EC 2.7.7.9). Catalysed by UTP--glucose-1-phosphate uridylyltransferase: DA70_00625.

Reaction sequence 52:
1. Nitrate <=> Nitrite. Nitrite + Acceptor + H2O <=> Nitrate + Reduced acceptor (R00798, EC 1.7.99.-). Catalysed by nitrate reductase / nitrite oxidoreductase, alpha subunit: narZ (DA70_03790); nitrate reductase / nitrite oxidoreductase, beta subunit: narH (DA70_03795); assimilatory nitrate reductase catalytic subunit: DA70_22600; nitrate reductase gamma subunit: DA70_03805.
2. Nitrite <=> Ammonia. Ammonia + 3 NAD+ + 2 H2O <=> Nitrite + 3 NADH + 3 H+ (R00787, EC 1.7.1.4). Catalysed by nitrite reductase [NAD(P)H] small subunit: DA70_22595; nitrite reductase [NAD(P)H] large subunit: DA70_22590. Alternatively: Ammonia + 3 NADP+ + 2 H2O <=> Nitrite + 3 NADPH + 3 H+ (R00789, EC 1.7.1.4). Catalysed by nitrite reductase [NAD(P)H] small subunit: DA70_22595; nitrite reductase [NAD(P)H] large subunit: DA70_22590.

Reaction sequence 53:
1. Phosphatidate <=> CDP-diacylglycerol. CTP + Phosphatidate <=> Diphosphate + CDP-diacylglycerol (R01799, EC 2.7.7.41). Catalysed by phosphatidate cytidylyltransferase: DA70_05265.
2. CDP-diacylglycerol <=> Phosphatidylserine. CDP-diacylglycerol + L-Serine <=> CMP + Phosphatidylserine (R01800, EC 2.7.8.8). Catalysed by CDP-diacylglycerol---serine O-phosphatidyltransferase: DA70_01740.
3. Phosphatidylserine <=> Phosphatidylethanolamine. Phosphatidylserine <=> Phosphatidylethanolamine + CO2 (R02055, EC 4.1.1.65). Catalysed by phosphatidylserine decarboxylase: DA70_01735, DA70_03725, DA70_08955.

Reaction sequence 54:
1. Carbamoyl phosphate + L-Ornithine <=> L-Citrulline. Carbamoyl phosphate + L-Ornithine <=> Orthophosphate + L-Citrulline (R01398, EC 2.1.3.3). Catalysed by ornithine carbamoyltransferase: DA70_21240.
2. L-Citrulline + L-Aspartate <=> N-(L-Arginino)succinate. ATP + L-Citrulline + L-Aspartate <=> AMP + Diphosphate + N-(L-Arginino)succinate (R01954, EC 6.3.4.5). Catalysed by argininosuccinate synthase: DA70_14635.
3. N-(L-Arginino)succinate <=> L-Arginine + Fumarate. N-(L-Arginino)succinate <=> Fumarate + L-Arginine (R01086, EC 4.3.2.1). Catalysed by argininosuccinate lyase: DA70_09955, DA70_12625.

Reaction sequence 55:
1. L-Glutamate <=> gamma-L-Glutamyl-L-cysteine. ATP + L-Glutamate + L-Cysteine <=> ADP + Orthophosphate + gamma-L-Glutamyl-L-cysteine (R00894, EC 6.3.2.2). Catalysed by glutamate---cysteine ligase: DA70_02205, DA70_13945; glutamate---cysteine ligase / carboxylate-amine ligase: DA70_16370.
2. gamma-L-Glutamyl-L-cysteine <=> Glutathione. ATP + gamma-L-Glutamyl-L-cysteine + Glycine <=> ADP + Orthophosphate + Glutathione (R00497, EC 6.3.2.3). Catalysed by glutathione synthase: DA70_13935.

Reaction sequence 56:
1. Salicylate <=> 2,5-Dihydroxybenzoate. Salicylate + NADH + Oxygen + H+ <=> 2,5-Dihydroxybenzoate + NAD+ + H2O (R07709, EC 1.14.13.172). Catalysed by naphthalene 1,2-dioxygenase ferredoxin component: DA70_21380; naphthalene 1,2-dioxygenase ferredoxin reductase component: DA70_21365; salicylate 5-hydroxylase large subunit: DA70_21370; salicylate 5-hydroxylase small subunit: DA70_21375. Alternatively: Salicylate + NADPH + Oxygen + H+ <=> 2,5-Dihydroxybenzoate + NADP+ + H2O (R07710, EC 1.14.13.172). Catalysed by naphthalene 1,2-dioxygenase ferredoxin component: DA70_21380; naphthalene 1,2-dioxygenase ferredoxin reductase component: DA70_21365; salicylate 5-hydroxylase large subunit: DA70_21370; salicylate 5-hydroxylase small subunit: DA70_21375.

Reaction sequence 57:
1. L-Proline <=> (S)-1-Pyrroline-5-carboxylate. L-Proline + Quinone <=> (S)-1-Pyrroline-5-carboxylate + Hydroquinone (R01253, EC 1.5.5.2). Catalysed by RHH-type transcriptional regulator, proline utilization regulon repressor / proline dehydrogenase / delta 1-pyrroline-5-carboxylate dehydrogenase: putA (DA70_17045).
2. (S)-1-Pyrroline-5-carboxylate <=> L-Glutamate 5-semialdehyde. L-Glutamate 5-semialdehyde <=> (S)-1-Pyrroline-5-carboxylate + H2O (R03314). Non-enzymatic.
3. L-Glutamate 5-semialdehyde <=> L-Glutamate. L-Glutamate 5-semialdehyde + NADP+ + H2O <=> L-Glutamate + NADPH + H+ (R13148, EC 1.2.1.88). Catalysed by RHH-type transcriptional regulator, proline utilization regulon repressor / proline dehydrogenase / delta 1-pyrroline-5-carboxylate dehydrogenase: putA.

Reaction sequence 58 (genes listed for only part of it):
1. beta-D-Glucose 6-phosphate <=> D-Glucono-1,5-lactone 6-phosphate. Reaction R02736 (DA70_10660), as in step 1 of reaction sequence 39. Alternatively: beta-D-Glucose 6-phosphate + NAD+ <=> D-Glucono-1,5-lactone 6-phosphate + NADH + H+ (R10907, EC 1.1.1.363). Catalysed by glucose-6-phosphate 1-dehydrogenase: DA70_10660.
2. D-Glucono-1,5-lactone 6-phosphate <=> 6-Phospho-D-gluconate. Reaction R02035 (DA70_10655), as in step 2 of reaction sequence 39.
3. 6-Phospho-D-gluconate <=> D-Ribulose 5-phosphate. Reaction R01528 or R10221. No gene is listed for this step.
4. D-Ribulose 5-phosphate <=> D-Xylulose 5-phosphate. Reaction R01529 (DA70_18825), as in step 4 of reaction sequence 30.
5. From the product of step 3: D-Ribulose 5-phosphate <=> D-Ribose 5-phosphate. Reaction R01056 (DA70_05815), as in step 5 of reaction sequence 30.
6. D-Ribose 5-phosphate + D-Xylulose 5-phosphate <=> Sedoheptulose 7-phosphate + D-Glyceraldehyde 3-phosphate. Reaction R01641 (DA70_19375), as in step 3 of reaction sequence 30.
7. Sedoheptulose 7-phosphate + D-Glyceraldehyde 3-phosphate <=> D-Erythrose 4-phosphate + D-Fructose 6-phosphate. Reaction R08575 (DA70_05820), as in step 2 of reaction sequence 30.
8. D-Erythrose 4-phosphate + D-Xylulose 5-phosphate <=> D-Fructose 6-phosphate + D-Glyceraldehyde 3-phosphate. Reaction R01067 (DA70_19375), as in step 1 of reaction sequence 30.
9. D-Fructose 6-phosphate <=> alpha-D-Glucose 6-phosphate. alpha-D-Glucose 6-phosphate <=> D-Fructose 6-phosphate (R13199, EC 5.3.1.9). Catalysed by glucose-6-phosphate isomerase: DA70_02875.
10. alpha-D-Glucose 6-phosphate <=> beta-D-Glucose 6-phosphate (R02739, EC 5.3.1.9). Catalysed by glucose-6-phosphate isomerase: DA70_02875.

Reaction sequence 59 (genes listed for only part of it):
1. L-Glutamate <=> L-Glutamyl-tRNA(Glu). tRNA(Glu) + L-Glutamate + ATP <=> L-Glutamyl-tRNA(Glu) + Diphosphate + AMP (R05578, EC 6.1.1.17). Catalysed by glutamyl-tRNA synthetase: DA70_06660.
2. L-Glutamyl-tRNA(Glu) <=> (S)-4-Amino-5-oxopentanoate. L-Glutamyl-tRNA(Glu) + NADPH + H+ <=> (S)-4-Amino-5-oxopentanoate + tRNA(Glu) + NADP+ (R04109, EC 1.2.1.70). Catalysed by glutamyl-tRNA reductase: DA70_18665.
3. (S)-4-Amino-5-oxopentanoate <=> 5-Aminolevulinate. 5-Aminolevulinate <=> (S)-4-Amino-5-oxopentanoate (R02272, EC 5.4.3.8). Catalysed by glutamate-1-semialdehyde 2,1-aminomutase: DA70_10700.
4. 5-Aminolevulinate <=> Porphobilinogen. 2 5-Aminolevulinate <=> Porphobilinogen + 2 H2O (R00036, EC 4.2.1.24). Catalysed by porphobilinogen synthase: DA70_18010.
5. Porphobilinogen <=> Hydroxymethylbilane. 4 Porphobilinogen + H2O <=> Hydroxymethylbilane + 4 Ammonia (R00084, EC 2.5.1.61). Catalysed by hydroxymethylbilane synthase: DA70_09940.
6. Hydroxymethylbilane <=> Uroporphyrinogen III. Hydroxymethylbilane <=> Uroporphyrinogen III + H2O (R03165, EC 4.2.1.75). Catalysed by uroporphyrinogen-III synthase: DA70_24615.
7. Uroporphyrinogen III <=> Coproporphyrinogen III. Uroporphyrinogen III <=> Coproporphyrinogen III + 4 CO2 (R03197, EC 4.1.1.37). Catalysed by uroporphyrinogen decarboxylase: DA70_17065.
8. Coproporphyrinogen III <=> Protoporphyrinogen IX. Coproporphyrinogen III + Oxygen <=> Protoporphyrinogen IX + 2 CO2 + 2 H2O (R03220, EC 1.3.3.3). Catalysed by coproporphyrinogen III oxidase: DA70_21880. Alternatively: Coproporphyrinogen III + 2 S-Adenosyl-L-methionine <=> Protoporphyrinogen IX + 2 CO2 + 2 L-Methionine + 2 5'-Deoxyadenosine (R06895, EC 1.3.98.3). Catalysed by oxygen-independent coproporphyrinogen III oxidase: DA70_15640.
9. Protoporphyrinogen IX <=> Protoporphyrin. Protoporphyrinogen IX + 3 Acceptor <=> Protoporphyrin + 3 Reduced acceptor (R12605, EC 1.3.99.-). Catalysed by protoporphyrinogen IX oxidase: DA70_12200, DA70_17815.
10. Protoporphyrin <=> Heme. Reaction R00310. No gene is listed for this step.

Reaction sequence 60 (genes listed for only part of it):
1. UDP-N-acetyl-alpha-D-glucosamine <=> UDP-3-O-(3-hydroxytetradecanoyl)-N-acetylglucosamine. (3R)-3-Hydroxytetradecanoyl-[acyl-carrier protein] + UDP-N-acetyl-alpha-D-glucosamine <=> Acyl-carrier protein + UDP-3-O-(3-hydroxytetradecanoyl)-N-acetylglucosamine (R04567, EC 2.3.1.129). Catalysed by UDP-N-acetylglucosamine acyltransferase: DA70_05230.
2. UDP-3-O-(3-hydroxytetradecanoyl)-N-acetylglucosamine <=> UDP-3-O-(3-hydroxytetradecanoyl)-D-glucosamine. UDP-3-O-(3-hydroxytetradecanoyl)-N-acetylglucosamine + H2O <=> UDP-3-O-(3-hydroxytetradecanoyl)-D-glucosamine + Acetate (R04587, EC 3.5.1.108). Catalysed by UDP-3-O-[3-hydroxymyristoyl] N-acetylglucosamine deacetylase: DA70_19025.
3. UDP-3-O-(3-hydroxytetradecanoyl)-D-glucosamine <=> UDP-2,3-bis(3-hydroxytetradecanoyl)glucosamine. UDP-3-O-(3-hydroxytetradecanoyl)-D-glucosamine + (3R)-3-Hydroxytetradecanoyl-[acyl-carrier protein] <=> UDP-2,3-bis(3-hydroxytetradecanoyl)glucosamine + Acyl-carrier protein (R04550, EC 2.3.1.191). Catalysed by UDP-3-O-[3-hydroxymyristoyl] glucosamine N-acyltransferase: DA70_05240.
4. UDP-2,3-bis(3-hydroxytetradecanoyl)glucosamine <=> Lipid X. UDP-2,3-bis(3-hydroxytetradecanoyl)glucosamine + H2O <=> UMP + Lipid X (R04549, EC 3.6.1.54). Catalysed by UDP-2,3-diacylglucosamine hydrolase: DA70_06640.
5. UDP-2,3-bis(3-hydroxytetradecanoyl)glucosamine + Lipid X <=> Lipid A disaccharide. UDP-2,3-bis(3-hydroxytetradecanoyl)glucosamine + Lipid X <=> UDP + Lipid A disaccharide (R04606, EC 2.4.1.182). Catalysed by lipid-A-disaccharide synthase: DA70_05225.
6. Lipid A disaccharide <=> 2,3,2'3'-Tetrakis(3-hydroxytetradecanoyl)-D-glucosaminyl-1,6-beta-D-glucosamine 1,4'-bisphosphate. ATP + Lipid A disaccharide <=> ADP + 2,3,2'3'-Tetrakis(3-hydroxytetradecanoyl)-D-glucosaminyl-1,6-beta-D-glucosamine 1,4'-bisphosphate (R04657, EC 2.7.1.130). Catalysed by tetraacyldisaccharide 4'-kinase: DA70_21290.
7. 2,3,2'3'-Tetrakis(3-hydroxytetradecanoyl)-D-glucosaminyl-1,6-beta-D-glucosamine 1,4'-bisphosphate <=> 3-Deoxy-D-manno-octulosonyl-lipid IV(A). 2,3,2'3'-Tetrakis(3-hydroxytetradecanoyl)-D-glucosaminyl-1,6-beta-D-glucosamine 1,4'-bisphosphate + CMP-3-deoxy-D-manno-octulosonate <=> 3-Deoxy-D-manno-octulosonyl-lipid IV(A) + CMP (R04658, EC 2.4.99.12). Catalysed by 3-deoxy-D-manno-octulosonic-acid transferase: DA70_19885.
8. 3-Deoxy-D-manno-octulosonyl-lipid IV(A) <=> KDO2-lipid IVA. 3-Deoxy-D-manno-octulosonyl-lipid IV(A) + CMP-3-deoxy-D-manno-octulosonate <=> KDO2-lipid IVA + CMP (R05074, EC 2.4.99.13). Catalysed by 3-deoxy-D-manno-octulosonic-acid transferase: DA70_19885.
9. KDO2-lipid IVA <=> Lauroyl-KDO2-lipid IV(A). Dodecanoyl-[acyl-carrier protein] + KDO2-lipid IVA <=> Lauroyl-KDO2-lipid IV(A) + Acyl-carrier protein (R05146, EC 2.3.1.241). Catalysed by Kdo2-lipid IVA lauroyltransferase/acyltransferase: DA70_15270.
10. Lauroyl-KDO2-lipid IV(A) <=> KDO2-lipid A. Reaction R05075. No gene is listed for this step.

Reaction sequence 61 (genes listed for only part of it):
1. L-Aspartate <=> 4-Phospho-L-aspartate. Reaction R00480 (DA70_06600), as in step 1 of reaction sequence 8.
2. 4-Phospho-L-aspartate <=> L-Aspartate 4-semialdehyde. Reaction R02291 (DA70_06750), as in step 2 of reaction sequence 8.
3. L-Aspartate 4-semialdehyde <=> L-Homoserine. Reaction R01773 (DA70_05515), as in step 3 of reaction sequence 21. Alternatively: Reaction R01775 (DA70_05515), as in step 3 of reaction sequence 21.
4. L-Homoserine <=> O-Succinyl-L-homoserine. Succinyl-CoA + L-Homoserine <=> CoA + O-Succinyl-L-homoserine (R01777, EC 2.3.1.46). Catalysed by homoserine O-acetyltransferase/O-succinyltransferase: metX (DA70_15050).
5. O-Succinyl-L-homoserine <=> L-Cystathionine. Reaction R03260. No gene is listed for this step.
6. From the product of step 3: L-Homoserine <=> O-Phospho-L-homoserine. Reaction R01771 (DA70_00645), as in step 4 of reaction sequence 21.
7. O-Phospho-L-homoserine <=> L-Cystathionine. Reaction R13363. No gene is listed for this step.
8. L-Cystathionine <=> L-Homocysteine. L-Cystathionine + H2O <=> L-Homocysteine + Ammonia + Pyruvate (R01286, EC 4.4.1.13). Catalysed by cysteine-S-conjugate beta-lyase: DA70_02485, DA70_16040.
9. L-Homocysteine <=> L-Methionine. 5-Methyltetrahydrofolate + L-Homocysteine <=> Tetrahydrofolate + L-Methionine (R00946, EC 2.1.1.13). Catalysed by 5-methyltetrahydrofolate--homocysteine methyltransferase: DA70_14220, DA70_24660. Alternatively: 5-Methyltetrahydropteroyltri-L-glutamate + L-Homocysteine <=> Tetrahydropteroyltri-L-glutamate + L-Methionine (R04405, EC 2.1.1.14). Catalysed by 5-methyltetrahydropteroyltriglutamate--homocysteine methyltransferase: DA70_04555, DA70_24115.

Reaction sequence 62 (genes listed for only part of it):
1. Acetyl-CoA <=> Pyruvate. Reaction R01196 or R10866. No gene is listed for this step.
2. Pyruvate <=> Phosphoenolpyruvate. ATP + Pyruvate + H2O <=> AMP + Phosphoenolpyruvate + Orthophosphate (R00199, EC 2.7.9.2). Catalysed by pyruvate, water dikinase: DA70_05205.
3. Phosphoenolpyruvate <=> Oxaloacetate. Orthophosphate + Oxaloacetate <=> H2O + Phosphoenolpyruvate + CO2 (R00345, EC 4.1.1.31). Catalysed by phosphoenolpyruvate carboxylase: DA70_09945.
4. Oxaloacetate <=> (S)-Malate. Reaction R00342 (DA70_06810), as in step 10 of reaction sequence 3.
5. (S)-Malate <=> Fumarate. Reaction R01082 (DA70_11870, DA70_16490), as in step 9 of reaction sequence 3.
6. Fumarate <=> Succinate. Reaction R02164 (DA70_06790, sdhB, DA70_06800, DA70_06795), as in step 8 of reaction sequence 3.
7. Succinate <=> Succinyl-CoA. Reaction R00405 (DA70_19775, sucC), as in step 7 of reaction sequence 3.
8. Succinyl-CoA <=> 2-Oxoglutarate. Reaction R01197. No gene is listed for this step.
9. 2-Oxoglutarate <=> Isocitrate. Reaction R00267 (DA70_21340, DA70_24380), as in step 3 of reaction sequence 3.
10. Isocitrate <=> cis-Aconitate. Reaction R01900 (DA70_01410, acnA), as in step 2 of reaction sequence 3.
11. cis-Aconitate <=> Citrate. Reaction R01325 (DA70_01410, acnA), as in step 2 of reaction sequence 3.
12. Citrate <=> (3S)-Citryl-CoA. Reaction R01322. No gene is listed for this step.
13. (3S)-Citryl-CoA <=> Oxaloacetate + Acetyl-CoA. Reaction R00354. No gene is listed for this step.

Reaction sequence 63 (genes listed for only part of it):
1. D-Ribulose 1,5-bisphosphate <=> 2-Phosphoglycolate + 3-Phospho-D-glycerate. Reaction R03140. No gene is listed for this step.
2. 2-Phosphoglycolate <=> Glycolate. 2-Phosphoglycolate + H2O <=> Glycolate + Orthophosphate (R01334, EC 3.1.3.18). Catalysed by phosphoglycolate phosphatase: DA70_18820, DA70_20465.
3. Glycolate + Oxygen <=> Glyoxylate + Hydrogen peroxide (R00475, EC 1.1.3.15). Catalysed by glycolate dehydrogenase FAD-linked subunit: DA70_20365, DA70_20970; glycolate dehydrogenase FAD-binding subunit: glcE (DA70_20360), glcE (DA70_20960); glycolate dehydrogenase iron-sulfur subunit: glcF (DA70_20355).
4. Hydrogen peroxide => Oxygen. 2 Hydrogen peroxide <=> Oxygen + 2 H2O (R00009, EC 1.11.1.6). Catalysed by catalase: DA70_11940, DA70_14700, DA70_19110.
5. From the product of step 3: Glyoxylate + L-Glutamate <=> 2-Oxoglutarate + Glycine. Glycine + 2-Oxoglutarate <=> Glyoxylate + L-Glutamate (R00372, EC 2.6.1.44, 2.6.1.-). Catalysed by alanine-glyoxylate transaminase / serine-glyoxylate transaminase / serine-pyruvate transaminase: DA70_23550; 2-aminoadipate transaminase: DA70_07460, DA70_13260.
  Alternative to step 5: Glyoxylate <=> Glycine. L-Alanine + Glyoxylate <=> Pyruvate + Glycine (R00369, EC 2.6.1.44, 2.6.1.-). Catalysed by alanine-glyoxylate transaminase / serine-glyoxylate transaminase / serine-pyruvate transaminase: DA70_23550; 2-aminoadipate transaminase: DA70_07460, DA70_13260.
6. Glycine <=> L-Serine. 5,10-Methylenetetrahydrofolate + Glycine + H2O <=> Tetrahydrofolate + L-Serine (R00945, EC 2.1.2.1). Catalysed by glycine hydroxymethyltransferase: glyA (DA70_23890).
7. L-Serine + Glyoxylate <=> Hydroxypyruvate + Glycine (R00588, EC 2.6.1.45). Catalysed by alanine-glyoxylate transaminase / serine-glyoxylate transaminase / serine-pyruvate transaminase: DA70_23550.
8. Hydroxypyruvate <=> D-Glycerate. D-Glycerate + NAD+ <=> Hydroxypyruvate + NADH + H+ (R01388, EC 1.1.1.81). Catalysed by glyoxylate/hydroxypyruvate/2-ketogluconate reductase: DA70_12190, DA70_20415; glyoxylate/hydroxypyruvate reductase: DA70_00830, DA70_14400. Alternatively: D-Glycerate + NADP+ <=> Hydroxypyruvate + NADPH + H+ (R01392, EC 1.1.1.79, 1.1.1.81). Catalysed by glyoxylate/hydroxypyruvate/2-ketogluconate reductase: DA70_12190, DA70_20415; glyoxylate/hydroxypyruvate reductase: DA70_00830, DA70_14400.
9. D-Glycerate <=> 3-Phospho-D-glycerate. Reaction R01514. No gene is listed for this step.
10. From the product of step 7: Glycine <=> Ammonia. Reaction R01221 (DA70_17015, DA70_02270, DA70_06275, DA70_17005, DA70_17010), as in step 4 of reaction sequence 40.

Reaction sequence 64 (genes listed for only part of it):
1. Catechol <=> 2-Hydroxymuconate semialdehyde. Reaction R00816. No gene is listed for this step.
2. 2-Hydroxymuconate semialdehyde <=> 2-Hydroxymuconate. 2-Hydroxymuconate semialdehyde + NAD+ + H2O <=> 2-Hydroxymuconate + NADH + H+ (R02762, EC 1.2.1.85). Catalysed by aminomuconate-semialdehyde/2-hydroxymuconate-6-semialdehyde dehydrogenase: DA70_13265, DA70_24010.
3. 2-Hydroxymuconate <=> gamma-Oxalocrotonate (R03966, EC 5.3.2.6). Catalysed by 4-oxalocrotonate tautomerase: DA70_00600, DA70_01470, DA70_10735, DA70_21605.
4. gamma-Oxalocrotonate <=> 2-Hydroxy-2,4-pentadienoate. gamma-Oxalocrotonate <=> 2-Hydroxy-2,4-pentadienoate + CO2 (R02602, EC 4.1.1.77). Catalysed by 2-oxo-3-hexenedioate decarboxylase: DA70_10725.
5. 2-Hydroxy-2,4-pentadienoate <=> 4-Hydroxy-2-oxopentanoate. Reaction R02601 (DA70_08385, DA70_10730, DA70_11725), as in step 7 of reaction sequence 16.
6. 4-Hydroxy-2-oxopentanoate <=> Pyruvate + Acetaldehyde. Reaction R00750 (DA70_08960, DA70_22370), as in step 8 of reaction sequence 16.
7. Acetaldehyde <=> Acetyl-CoA. Reaction R00228 (DA70_08965, DA70_24485), as in step 9 of reaction sequence 16.
8. New starting compound: 4-Methylcatechol <=> 2-Hydroxy-5-methyl-cis,cis-muconic semialdehyde. Reaction R05295. No gene is listed for this step.
9. 2-Hydroxy-5-methyl-cis,cis-muconic semialdehyde <=> 2-Hydroxy-5-methyl-cis,cis-muconate. 2-Hydroxy-5-methyl-cis,cis-muconic semialdehyde + NAD+ + H2O <=> 2-Hydroxy-5-methyl-cis,cis-muconate + NADH + H+ (R05353, EC 1.2.1.85). Catalysed by aminomuconate-semialdehyde/2-hydroxymuconate-6-semialdehyde dehydrogenase: DA70_13265, DA70_24010.
10. 2-Hydroxy-5-methyl-cis,cis-muconate <=> 2-Oxo-5-methyl-cis-muconate (R05389, EC 5.3.2.6). Catalysed by 4-oxalocrotonate tautomerase: DA70_00600, DA70_01470, DA70_10735, DA70_21605.
11. 2-Oxo-5-methyl-cis-muconate <=> 2-Hydroxy-cis-hex-2,4-dienoate. 2-Oxo-5-methyl-cis-muconate <=> 2-Hydroxy-cis-hex-2,4-dienoate + CO2 (R05374, EC 4.1.1.77). Catalysed by 2-oxo-3-hexenedioate decarboxylase: DA70_10725.
12. 2-Hydroxy-cis-hex-2,4-dienoate <=> 4-Hydroxy-2-oxohexanoic acid. Reaction R05864. No gene is listed for this step.
13. 4-Hydroxy-2-oxohexanoic acid <=> Pyruvate + Propanal. Reaction R05298. No gene is listed for this step.
14. Propanal <=> Propanoyl-CoA. Reaction R09097. No gene is listed for this step.

Reaction sequence 65 (genes listed for only part of it):
1. GTP <=> 2,5-Diamino-6-(5-phospho-D-ribosylamino)pyrimidin-4(3H)-one. GTP + 4 H2O <=> Formate + 2,5-Diamino-6-(5-phospho-D-ribosylamino)pyrimidin-4(3H)-one + 2 Orthophosphate (R00425, EC 3.5.4.25). Catalysed by GTP cyclohydrolase II: DA70_08170; 3,4-dihydroxy 2-butanone 4-phosphate synthase / GTP cyclohydrolase II: DA70_10780.
2. 2,5-Diamino-6-(5-phospho-D-ribosylamino)pyrimidin-4(3H)-one <=> 5-Amino-6-(5'-phosphoribosylamino)uracil. 2,5-Diamino-6-(5-phospho-D-ribosylamino)pyrimidin-4(3H)-one + H2O <=> 5-Amino-6-(5'-phosphoribosylamino)uracil + Ammonia (R03459, EC 3.5.4.26). Catalysed by diaminohydroxyphosphoribosylaminopyrimidine deaminase / 5-amino-6-(5-phosphoribosylamino)uracil reductase: DA70_10720.
3. 5-Amino-6-(5'-phosphoribosylamino)uracil <=> 5-Amino-6-(5'-phospho-D-ribitylamino)uracil. 5-Amino-6-(5'-phospho-D-ribitylamino)uracil + NADP+ <=> 5-Amino-6-(5'-phosphoribosylamino)uracil + NADPH + H+ (R03458, EC 1.1.1.193). Catalysed by diaminohydroxyphosphoribosylaminopyrimidine deaminase / 5-amino-6-(5-phosphoribosylamino)uracil reductase: DA70_10720.
4. 5-Amino-6-(5'-phospho-D-ribitylamino)uracil <=> 5-Amino-6-(1-D-ribitylamino)uracil. Reaction R07280. No gene is listed for this step.
5. New starting compound: D-Ribulose 5-phosphate <=> L-3,4-Dihydroxybutan-2-one 4-phosphate. D-Ribulose 5-phosphate <=> L-3,4-Dihydroxybutan-2-one 4-phosphate + Formate (R07281, EC 4.1.99.12). Catalysed by 3,4-dihydroxy 2-butanone 4-phosphate synthase: DA70_24205; 3,4-dihydroxy 2-butanone 4-phosphate synthase / GTP cyclohydrolase II: DA70_10780.
6. 5-Amino-6-(1-D-ribitylamino)uracil + L-3,4-Dihydroxybutan-2-one 4-phosphate <=> 6,7-Dimethyl-8-(D-ribityl)lumazine. 5-Amino-6-(1-D-ribitylamino)uracil + L-3,4-Dihydroxybutan-2-one 4-phosphate <=> 6,7-Dimethyl-8-(D-ribityl)lumazine + 2 H2O + Orthophosphate (R04457, EC 2.5.1.78). Catalysed by 6,7-dimethyl-8-ribityllumazine synthase: DA70_10785.
7. 6,7-Dimethyl-8-(D-ribityl)lumazine <=> Riboflavin. 2 6,7-Dimethyl-8-(D-ribityl)lumazine <=> Riboflavin + 5-Amino-6-(1-D-ribitylamino)uracil (R00066, EC 2.5.1.9). Catalysed by riboflavin synthase: DA70_05945.
8. Riboflavin <=> FMN. ATP + Riboflavin <=> ADP + FMN (R00549, EC 2.7.1.26). Catalysed by riboflavin kinase / FMN adenylyltransferase: DA70_21430.
9. FMN <=> FAD. ATP + FMN <=> Diphosphate + FAD (R00161, EC 2.7.7.2). Catalysed by riboflavin kinase / FMN adenylyltransferase: DA70_21430.

Reaction sequence 66 (genes listed for only part of it):
1. D-Glyceraldehyde 3-phosphate + Pyruvate <=> 1-Deoxy-D-xylulose 5-phosphate. Pyruvate + D-Glyceraldehyde 3-phosphate <=> 1-Deoxy-D-xylulose 5-phosphate + CO2 (R05636, EC 2.2.1.7). Catalysed by 1-deoxy-D-xylulose-5-phosphate synthase: DA70_00710, DA70_09050.
2. 1-Deoxy-D-xylulose 5-phosphate <=> 2-C-Methyl-D-erythritol 4-phosphate. 2-C-Methyl-D-erythritol 4-phosphate + NADP+ <=> 1-Deoxy-D-xylulose 5-phosphate + NADPH + H+ (R05688, EC 1.1.1.267). Catalysed by 1-deoxy-D-xylulose-5-phosphate reductoisomerase: DA70_05260.
3. 2-C-Methyl-D-erythritol 4-phosphate <=> 4-(Cytidine 5'-diphospho)-2-C-methyl-D-erythritol. 2-C-Methyl-D-erythritol 4-phosphate + CTP <=> 4-(Cytidine 5'-diphospho)-2-C-methyl-D-erythritol + Diphosphate (R05633, EC 2.7.7.60). Catalysed by 2-C-methyl-D-erythritol 4-phosphate cytidylyltransferase: DA70_02545.
4. 4-(Cytidine 5'-diphospho)-2-C-methyl-D-erythritol <=> 2-Phospho-4-(cytidine 5'-diphospho)-2-C-methyl-D-erythritol. 4-(Cytidine 5'-diphospho)-2-C-methyl-D-erythritol + ATP <=> 2-Phospho-4-(cytidine 5'-diphospho)-2-C-methyl-D-erythritol + ADP (R05634, EC 2.7.1.148). Catalysed by 4-diphosphocytidyl-2-C-methyl-D-erythritol kinase: ipk (DA70_13635).
5. 2-Phospho-4-(cytidine 5'-diphospho)-2-C-methyl-D-erythritol <=> 2-C-Methyl-D-erythritol 2,4-cyclodiphosphate. 2-Phospho-4-(cytidine 5'-diphospho)-2-C-methyl-D-erythritol <=> 2-C-Methyl-D-erythritol 2,4-cyclodiphosphate + CMP (R05637, EC 4.6.1.12). Catalysed by 2-C-methyl-D-erythritol 2,4-cyclodiphosphate synthase: DA70_02550.
6. 2-C-Methyl-D-erythritol 2,4-cyclodiphosphate <=> 1-Hydroxy-2-methyl-2-butenyl 4-diphosphate. 2-C-Methyl-D-erythritol 2,4-cyclodiphosphate + 2 Reduced ferredoxin <=> 1-Hydroxy-2-methyl-2-butenyl 4-diphosphate + H2O + 2 Oxidized ferredoxin (R08689, EC 1.17.7.1). Catalysed by (E)-4-hydroxy-3-methylbut-2-enyl-diphosphate synthase: ispG (DA70_06380). Alternatively: 1-Hydroxy-2-methyl-2-butenyl 4-diphosphate + H2O + Oxidized flavodoxin <=> 2-C-Methyl-D-erythritol 2,4-cyclodiphosphate + Reduced flavodoxin (R10859, EC 1.17.7.3). Catalysed by (E)-4-hydroxy-3-methylbut-2-enyl-diphosphate synthase: ispG.
7. 1-Hydroxy-2-methyl-2-butenyl 4-diphosphate <=> Isopentenyl diphosphate. 1-Hydroxy-2-methyl-2-butenyl 4-diphosphate + 2 Reduced ferredoxin + 2 H+ <=> Isopentenyl diphosphate + 2 Oxidized ferredoxin + H2O (R05884, EC 1.17.7.4). Catalysed by 4-hydroxy-3-methylbut-2-en-1-yl diphosphate reductase: DA70_09065, ispH (DA70_21490).
8. Isopentenyl diphosphate <=> Dimethylallyl diphosphate. Reaction R01123. No gene is listed for this step.

Reaction sequence 67:
1. L-Glutamine <=> Carbamoyl phosphate. 2 ATP + L-Glutamine + HCO3- + H2O <=> 2 ADP + Orthophosphate + L-Glutamate + Carbamoyl phosphate (R00575, EC 6.3.5.5). Catalysed by carbamoyl-phosphate synthase large subunit: carB (DA70_00115); carbamoyl-phosphate synthase small subunit: DA70_00105.
2. Carbamoyl phosphate <=> N-Carbamoyl-L-aspartate. Carbamoyl phosphate + L-Aspartate <=> Orthophosphate + N-Carbamoyl-L-aspartate (R01397, EC 2.1.3.2). Catalysed by aspartate carbamoyltransferase catalytic subunit: pyrB (DA70_19820), DA70_24080.
3. N-Carbamoyl-L-aspartate <=> (S)-Dihydroorotate. (S)-Dihydroorotate + H2O <=> N-Carbamoyl-L-aspartate (R01993, EC 3.5.2.3). Catalysed by dihydroorotase: DA70_12290, DA70_19825.
4. (S)-Dihydroorotate <=> Orotate. (S)-Dihydroorotate + Quinone <=> Orotate + Hydroquinone (R01868, EC 1.3.5.2). Catalysed by dihydroorotate dehydrogenase: DA70_06215. Alternatively: (S)-Dihydroorotate + NAD+ <=> Orotate + H+ + NADH (R01869, EC 1.3.1.14). Catalysed by dihydroorotate dehydrogenase electron transfer subunit: DA70_07835; dihydroorotate dehydrogenase (NAD+) catalytic subunit: DA70_07840.
5. Orotate + 5-Phospho-alpha-D-ribose 1-diphosphate <=> Orotidine 5'-phosphate. Orotidine 5'-phosphate + Diphosphate <=> Orotate + 5-Phospho-alpha-D-ribose 1-diphosphate (R01870, EC 2.4.2.10). Catalysed by orotate phosphoribosyltransferase: DA70_17500.
6. Orotidine 5'-phosphate <=> UMP. Orotidine 5'-phosphate <=> UMP + CO2 (R00965, EC 4.1.1.23). Catalysed by orotidine-5'-phosphate decarboxylase: pyrF (DA70_19320).

Reaction sequence 68 (genes listed for only part of it):
1. Malonyl-[acyl-carrier protein] <=> Malonyl-[acp] methyl ester. S-Adenosyl-L-methionine + Malonyl-[acyl-carrier protein] <=> S-Adenosyl-L-homocysteine + Malonyl-[acp] methyl ester (R09543, EC 2.1.1.197). Catalysed by malonyl-CoA O-methyltransferase: DA70_13865.
2. Malonyl-[acp] methyl ester <=> 3-Ketoglutaryl-[acp] methyl ester. Malonyl-[acp] methyl ester + Malonyl-[acyl-carrier protein] <=> 3-Ketoglutaryl-[acp] methyl ester + CO2 + Acyl-carrier protein (R10115, EC 2.3.1.179). Catalysed by 3-oxoacyl-[acyl-carrier-protein] synthase II: DA70_20525.
3. 3-Ketoglutaryl-[acp] methyl ester <=> 3-Hydroxyglutaryl-[acp] methyl ester. 3-Ketoglutaryl-[acp] methyl ester + NADPH + H+ <=> 3-Hydroxyglutaryl-[acp] methyl ester + NADP+ (R10116, EC 1.1.1.100). Catalysed by 3-oxoacyl-[acyl-carrier protein] reductase: DA70_01015, fabG, DA70_05910, DA70_20850, DA70_21355, DA70_21915, DA70_22290.
4. 3-Hydroxyglutaryl-[acp] methyl ester <=> Enoylglutaryl-[acp] methyl ester. 3-Hydroxyglutaryl-[acp] methyl ester <=> Enoylglutaryl-[acp] methyl ester + H2O (R10117, EC 4.2.1.59). Catalysed by 3-hydroxyacyl-[acyl-carrier-protein] dehydratase: fabZ.
5. Enoylglutaryl-[acp] methyl ester <=> Glutaryl-[acp] methyl ester. Reaction R10118. No gene is listed for this step.
6. Glutaryl-[acp] methyl ester <=> 3-Ketopimeloyl-[acp] methyl ester. Glutaryl-[acp] methyl ester + Malonyl-[acyl-carrier protein] <=> 3-Ketopimeloyl-[acp] methyl ester + CO2 + Acyl-carrier protein (R10119, EC 2.3.1.179). Catalysed by 3-oxoacyl-[acyl-carrier-protein] synthase II: DA70_20525.
7. 3-Ketopimeloyl-[acp] methyl ester <=> 3-Hydroxypimeloyl-[acp] methyl ester. 3-Ketopimeloyl-[acp] methyl ester + NADPH + H+ <=> 3-Hydroxypimeloyl-[acp] methyl ester + NADP+ (R10120, EC 1.1.1.100). Catalysed by 3-oxoacyl-[acyl-carrier protein] reductase: DA70_01015, fabG, DA70_05910, DA70_20850, DA70_21355, DA70_21915, DA70_22290.

This pathway is Metabolic pathways - Pandoraea pnomenusa RB38.
KEGG pathway ppno01100
